Pathway: Biosynthesis of secondary metabolites - Rheinheimera sp. D18 (part 1 of 3)
KEGG pathway rhh01110
Organism: Rheinheimera sp. D18 (Prokaryotes > Bacteria > other Gammaproteobacteria > Rheinheimera)
Projected from a reference pathway through KEGG orthologs, so not all of it need apply to this organism.
Class: Pathway map

Valine/isoleucine biosynthesis, pyruvate => valine / 2-oxobutanoate => isoleucine (module M00019, complete in this genome)
1) Pyruvate <=> (S)-2-Acetolactate. (S)-2-Acetolactate + CO2 <=> 2 Pyruvate (R00226, EC 2.2.1.6). Catalysed by acetolactate synthase I/II/III large subunit: E0Z06_14890; acetolactate synthase II small subunit: ilvM (E0Z06_14895).
2) (S)-2-Acetolactate <=> 3-Hydroxy-3-methyl-2-oxobutanoic acid (R05071, EC 1.1.1.86). Catalysed by ketol-acid reductoisomerase: ilvC (E0Z06_01585).
3) 3-Hydroxy-3-methyl-2-oxobutanoic acid <=> (R)-2,3-Dihydroxy-3-methylbutanoate. (R)-2,3-Dihydroxy-3-methylbutanoate + NADP+ <=> 3-Hydroxy-3-methyl-2-oxobutanoic acid + NADPH + H+ (R04440, EC 1.1.1.86). Catalysed by ketol-acid reductoisomerase: ilvC.
  Alternative to steps 2-3: (S)-2-Acetolactate => (R)-2,3-Dihydroxy-3-methylbutanoate. (R)-2,3-Dihydroxy-3-methylbutanoate + NADP+ <=> (S)-2-Acetolactate + NADPH + H+ (R04439, EC 1.1.1.86). Catalysed by ketol-acid reductoisomerase: ilvC.
4) (R)-2,3-Dihydroxy-3-methylbutanoate <=> 3-Methyl-2-oxobutanoic acid. (R)-2,3-Dihydroxy-3-methylbutanoate <=> 3-Methyl-2-oxobutanoic acid + H2O (R04441, EC 4.2.1.9). Catalysed by dihydroxy-acid dehydratase: E0Z06_14900.
5) 3-Methyl-2-oxobutanoic acid <=> L-Valine. L-Valine + 2-Oxoglutarate <=> 3-Methyl-2-oxobutanoic acid + L-Glutamate (R01214, EC 2.6.1.42). Catalysed by branched-chain amino acid aminotransferase: E0Z06_13905.
6) New starting compound: 2-Oxobutanoate <=> (S)-2-Aceto-2-hydroxybutanoate. Pyruvate + 2-Oxobutanoate <=> (S)-2-Aceto-2-hydroxybutanoate + CO2 (R08648, EC 2.2.1.6). Catalysed by acetolactate synthase I/II/III large subunit: E0Z06_14890; acetolactate synthase II small subunit: ilvM.
7) (S)-2-Aceto-2-hydroxybutanoate <=> (R)-3-Hydroxy-3-methyl-2-oxopentanoate (R05069, EC 1.1.1.86). Catalysed by ketol-acid reductoisomerase: ilvC.
8) (R)-3-Hydroxy-3-methyl-2-oxopentanoate <=> (R)-2,3-Dihydroxy-3-methylpentanoate. (R)-2,3-Dihydroxy-3-methylpentanoate + NADP+ <=> (R)-3-Hydroxy-3-methyl-2-oxopentanoate + NADPH + H+ (R05068, EC 1.1.1.86). Catalysed by ketol-acid reductoisomerase: ilvC.
9) (R)-2,3-Dihydroxy-3-methylpentanoate <=> (S)-3-Methyl-2-oxopentanoic acid. (R)-2,3-Dihydroxy-3-methylpentanoate <=> (S)-3-Methyl-2-oxopentanoic acid + H2O (R05070, EC 4.2.1.9). Catalysed by dihydroxy-acid dehydratase: E0Z06_14900.
10) (S)-3-Methyl-2-oxopentanoic acid <=> L-Isoleucine. L-Isoleucine + 2-Oxoglutarate <=> (S)-3-Methyl-2-oxopentanoic acid + L-Glutamate (R02199, EC 2.6.1.42). Catalysed by branched-chain amino acid aminotransferase: E0Z06_13905.

Histidine biosynthesis, PRPP => histidine (module M00026, complete in this genome)
1) 5-Phospho-alpha-D-ribose 1-diphosphate <=> 1-(5-Phospho-D-ribosyl)-ATP. 1-(5-Phospho-D-ribosyl)-ATP + Diphosphate <=> ATP + 5-Phospho-alpha-D-ribose 1-diphosphate (R01071, EC 2.4.2.17). Catalysed by ATP phosphoribosyltransferase: E0Z06_05545.
2) 1-(5-Phospho-D-ribosyl)-ATP <=> Phosphoribosyl-AMP. 1-(5-Phospho-D-ribosyl)-ATP + H2O <=> Phosphoribosyl-AMP + Diphosphate (R04035, EC 3.6.1.31). Catalysed by phosphoribosyl-AMP cyclohydrolase / phosphoribosyl-ATP pyrophosphohydrolase: E0Z06_05510.
3) Phosphoribosyl-AMP <=> 5-(5-Phospho-D-ribosylaminoformimino)-1-(5-phosphoribosyl)-imidazole-4-carboxamide. Phosphoribosyl-AMP + H2O <=> 5-(5-Phospho-D-ribosylaminoformimino)-1-(5-phosphoribosyl)-imidazole-4-carboxamide (R04037, EC 3.5.4.19). Catalysed by phosphoribosyl-AMP cyclohydrolase / phosphoribosyl-ATP pyrophosphohydrolase: E0Z06_05510.
4) 5-(5-Phospho-D-ribosylaminoformimino)-1-(5-phosphoribosyl)-imidazole-4-carboxamide <=> N-(5'-Phospho-D-1'-ribulosylformimino)-5-amino-1-(5''-phospho-D-ribosyl)-4-imidazolecarboxamide (R04640, EC 5.3.1.16). Catalysed by phosphoribosylformimino-5-aminoimidazole carboxamide ribotide isomerase: hisA (E0Z06_05520).
5) N-(5'-Phospho-D-1'-ribulosylformimino)-5-amino-1-(5''-phospho-D-ribosyl)-4-imidazolecarboxamide <=> D-erythro-1-(Imidazol-4-yl)glycerol 3-phosphate. N-(5'-Phospho-D-1'-ribulosylformimino)-5-amino-1-(5''-phospho-D-ribosyl)-4-imidazolecarboxamide + L-Glutamine <=> D-erythro-1-(Imidazol-4-yl)glycerol 3-phosphate + 1-(5'-Phosphoribosyl)-5-amino-4-imidazolecarboxamide + L-Glutamate (R04558, EC 4.3.2.10). Catalysed by imidazole glycerol-phosphate synthase subunit HisF: hisF (E0Z06_05515); imidazole glycerol-phosphate synthase subunit HisH: hisH (E0Z06_05525).
6) D-erythro-1-(Imidazol-4-yl)glycerol 3-phosphate <=> 3-(Imidazol-4-yl)-2-oxopropyl phosphate. D-erythro-1-(Imidazol-4-yl)glycerol 3-phosphate <=> 3-(Imidazol-4-yl)-2-oxopropyl phosphate + H2O (R03457, EC 4.2.1.19). Catalysed by imidazoleglycerol-phosphate dehydratase / histidinol-phosphatase: hisB (E0Z06_05530).
7) 3-(Imidazol-4-yl)-2-oxopropyl phosphate <=> L-Histidinol phosphate. L-Histidinol phosphate + 2-Oxoglutarate <=> 3-(Imidazol-4-yl)-2-oxopropyl phosphate + L-Glutamate (R03243, EC 2.6.1.9). Catalysed by histidinol-phosphate aminotransferase: E0Z06_05535.
8) L-Histidinol phosphate <=> L-Histidinol. L-Histidinol phosphate + H2O <=> L-Histidinol + Orthophosphate (R03013, EC 3.1.3.15). Catalysed by imidazoleglycerol-phosphate dehydratase / histidinol-phosphatase: hisB.
9) L-Histidinol <=> L-Histidinal. L-Histidinol + NAD+ <=> L-Histidinal + NADH + H+ (R03012, EC 1.1.1.23). Catalysed by histidinol dehydrogenase: hisD (E0Z06_05540).
10) L-Histidinal <=> L-Histidine. L-Histidinal + H2O + NAD+ <=> L-Histidine + NADH + H+ (R01163, EC 1.1.1.23). Catalysed by histidinol dehydrogenase: hisD.

Heme biosynthesis, plants and bacteria, glutamate => heme (module M00121, complete in this genome)
1) L-Glutamate <=> L-Glutamyl-tRNA(Glu). tRNA(Glu) + L-Glutamate + ATP <=> L-Glutamyl-tRNA(Glu) + Diphosphate + AMP (R05578, EC 6.1.1.17). Catalysed by glutamyl-tRNA synthetase: E0Z06_05710.
2) L-Glutamyl-tRNA(Glu) <=> (S)-4-Amino-5-oxopentanoate. L-Glutamyl-tRNA(Glu) + NADPH + H+ <=> (S)-4-Amino-5-oxopentanoate + tRNA(Glu) + NADP+ (R04109, EC 1.2.1.70). Catalysed by glutamyl-tRNA reductase: E0Z06_11045.
3) (S)-4-Amino-5-oxopentanoate <=> 5-Aminolevulinate. 5-Aminolevulinate <=> (S)-4-Amino-5-oxopentanoate (R02272, EC 5.4.3.8). Catalysed by glutamate-1-semialdehyde 2,1-aminomutase: hemL (E0Z06_03730).
4) 5-Aminolevulinate <=> Porphobilinogen. 2 5-Aminolevulinate <=> Porphobilinogen + 2 H2O (R00036, EC 4.2.1.24). Catalysed by porphobilinogen synthase: hemB (E0Z06_00510).
5) Porphobilinogen <=> Hydroxymethylbilane. 4 Porphobilinogen + H2O <=> Hydroxymethylbilane + 4 Ammonia (R00084, EC 2.5.1.61). Catalysed by hydroxymethylbilane synthase: hemC (E0Z06_00280).
6) Hydroxymethylbilane <=> Uroporphyrinogen III. Hydroxymethylbilane <=> Uroporphyrinogen III + H2O (R03165, EC 4.2.1.75). Catalysed by uroporphyrinogen-III synthase: E0Z06_00285.
7) Uroporphyrinogen III <=> Coproporphyrinogen III. Uroporphyrinogen III <=> Coproporphyrinogen III + 4 CO2 (R03197, EC 4.1.1.37). Catalysed by uroporphyrinogen decarboxylase: E0Z06_14320.
8) Coproporphyrinogen III <=> Protoporphyrinogen IX. Coproporphyrinogen III + Oxygen <=> Protoporphyrinogen IX + 2 CO2 + 2 H2O (R03220, EC 1.3.3.3). Catalysed by coproporphyrinogen III oxidase: E0Z06_00170. Alternatively: Coproporphyrinogen III + 2 S-Adenosyl-L-methionine <=> Protoporphyrinogen IX + 2 CO2 + 2 L-Methionine + 2 5'-Deoxyadenosine (R06895, EC 1.3.98.3). Catalysed by oxygen-independent coproporphyrinogen III oxidase: hemN (E0Z06_09365).
9) Protoporphyrinogen IX => Protoporphyrin. Protoporphyrinogen IX + 3 Acceptor <=> Protoporphyrin + 3 Reduced acceptor (R12605, EC 1.3.99.-). Catalysed by protoporphyrinogen IX oxidase: E0Z06_03740.
10) Protoporphyrin <=> Heme. Protoporphyrin + Fe2+ <=> Heme + 2 H+ (R00310, EC 4.98.1.1). Catalysed by protoporphyrin/coproporphyrin ferrochelatase: E0Z06_04760.

Riboflavin biosynthesis, plants and bacteria, GTP => riboflavin/FMN/FAD (module M00125, complete in this genome)
1) GTP <=> 2,5-Diamino-6-(5-phospho-D-ribosylamino)pyrimidin-4(3H)-one. GTP + 4 H2O <=> Formate + 2,5-Diamino-6-(5-phospho-D-ribosylamino)pyrimidin-4(3H)-one + 2 Orthophosphate (R00425, EC 3.5.4.25). Catalysed by GTP cyclohydrolase II: ribA (E0Z06_07650); 3,4-dihydroxy 2-butanone 4-phosphate synthase / GTP cyclohydrolase II: ribB (E0Z06_05285).
2) 2,5-Diamino-6-(5-phospho-D-ribosylamino)pyrimidin-4(3H)-one <=> 5-Amino-6-(5'-phosphoribosylamino)uracil. 2,5-Diamino-6-(5-phospho-D-ribosylamino)pyrimidin-4(3H)-one + H2O <=> 5-Amino-6-(5'-phosphoribosylamino)uracil + Ammonia (R03459, EC 3.5.4.26). Catalysed by diaminohydroxyphosphoribosylaminopyrimidine deaminase / 5-amino-6-(5-phosphoribosylamino)uracil reductase: ribD (E0Z06_05275).
3) 5-Amino-6-(5'-phosphoribosylamino)uracil <=> 5-Amino-6-(5'-phospho-D-ribitylamino)uracil. 5-Amino-6-(5'-phospho-D-ribitylamino)uracil + NADP+ <=> 5-Amino-6-(5'-phosphoribosylamino)uracil + NADPH + H+ (R03458, EC 1.1.1.193). Catalysed by diaminohydroxyphosphoribosylaminopyrimidine deaminase / 5-amino-6-(5-phosphoribosylamino)uracil reductase: ribD.
4) 5-Amino-6-(5'-phospho-D-ribitylamino)uracil <=> 5-Amino-6-(1-D-ribitylamino)uracil. 5-Amino-6-(5'-phospho-D-ribitylamino)uracil + H2O <=> 5-Amino-6-(1-D-ribitylamino)uracil + Orthophosphate (R07280, EC 3.1.3.104). Catalysed by FMN hydrolase / 5-amino-6-(5-phospho-D-ribitylamino)uracil phosphatase: E0Z06_00235.
5) New starting compound: D-Ribulose 5-phosphate <=> L-3,4-Dihydroxybutan-2-one 4-phosphate. D-Ribulose 5-phosphate <=> L-3,4-Dihydroxybutan-2-one 4-phosphate + Formate (R07281, EC 4.1.99.12). Catalysed by 3,4-dihydroxy 2-butanone 4-phosphate synthase / GTP cyclohydrolase II: ribB.
6) 5-Amino-6-(1-D-ribitylamino)uracil + L-3,4-Dihydroxybutan-2-one 4-phosphate <=> 6,7-Dimethyl-8-(D-ribityl)lumazine. 5-Amino-6-(1-D-ribitylamino)uracil + L-3,4-Dihydroxybutan-2-one 4-phosphate <=> 6,7-Dimethyl-8-(D-ribityl)lumazine + 2 H2O + Orthophosphate (R04457, EC 2.5.1.78). Catalysed by 6,7-dimethyl-8-ribityllumazine synthase: E0Z06_05290.
7) 6,7-Dimethyl-8-(D-ribityl)lumazine <=> Riboflavin. 2 6,7-Dimethyl-8-(D-ribityl)lumazine <=> Riboflavin + 5-Amino-6-(1-D-ribitylamino)uracil (R00066, EC 2.5.1.9). Catalysed by riboflavin synthase: E0Z06_05280, E0Z06_09005.
8) Riboflavin <=> FMN. ATP + Riboflavin <=> ADP + FMN (R00549, EC 2.7.1.26). Catalysed by riboflavin kinase / FMN adenylyltransferase: E0Z06_12105.
9) FMN <=> FAD. ATP + FMN <=> Diphosphate + FAD (R00161, EC 2.7.7.2). Catalysed by riboflavin kinase / FMN adenylyltransferase: E0Z06_12105.

Ubiquinone biosynthesis, prokaryotes, chorismate (+ polyprenyl-PP) => ubiquinol (module M00117, complete in this genome)
1) Chorismate <=> 4-Hydroxybenzoate. 4-Hydroxybenzoate + Pyruvate <=> Chorismate (R01302, EC 4.1.3.40). Catalysed by chorismate lyase: E0Z06_02955.
2) 4-Hydroxybenzoate + all-trans-Polyprenyl diphosphate <=> 4-Hydroxy-3-polyprenylbenzoate. all-trans-Polyprenyl diphosphate + 4-Hydroxybenzoate <=> 4-Hydroxy-3-polyprenylbenzoate + Diphosphate (R05000, EC 2.5.1.39). Catalysed by 4-hydroxybenzoate polyprenyltransferase: E0Z06_02960.
3) 4-Hydroxy-3-polyprenylbenzoate <=> 2-Polyprenylphenol. 2-Polyprenylphenol + CO2 <=> 4-Hydroxy-3-polyprenylbenzoate (R04985, EC 4.1.1.98). Catalysed by 4-hydroxy-3-polyprenylbenzoate decarboxylase: E0Z06_00365; flavin prenyltransferase: E0Z06_11555.
4) 2-Polyprenylphenol <=> 2-Polyprenyl-6-hydroxyphenol. 2-Polyprenylphenol + NADPH + H+ + Oxygen <=> 2-Polyprenyl-6-hydroxyphenol + NADP+ + H2O (R08768, EC 1.14.13.240). Catalysed by 2-polyprenylphenol 6-hydroxylase: E0Z06_09670.
5) 2-Polyprenyl-6-hydroxyphenol <=> 2-Polyprenyl-6-methoxyphenol. 2-Polyprenyl-6-hydroxyphenol + S-Adenosyl-L-methionine <=> 2-Polyprenyl-6-methoxyphenol + S-Adenosyl-L-homocysteine (R08769, EC 2.1.1.222). Catalysed by 2-polyprenyl-6-hydroxyphenyl methylase / 3-demethylubiquinone-9 3-methyltransferase: ubiG (E0Z06_07725).
6) 2-Polyprenyl-6-methoxyphenol <=> 2-Methoxy-6-all-trans-polyprenyl-1,4-benzoquinol. 2-Polyprenyl-6-methoxyphenol + Oxygen <=> 2-Methoxy-6-all-trans-polyprenyl-1,4-benzoquinol + H2O (R12658, EC 1.14.13.-). Catalysed by 2-octaprenyl-6-methoxyphenol hydroxylase: E0Z06_09675.
7) 2-Methoxy-6-all-trans-polyprenyl-1,4-benzoquinol <=> 5-Methoxy-2-methyl-3-(all-trans-polyprenyl)benzene-1,4-diol. S-Adenosyl-L-methionine + 2-Methoxy-6-all-trans-polyprenyl-1,4-benzoquinol <=> S-Adenosyl-L-homocysteine + 5-Methoxy-2-methyl-3-(all-trans-polyprenyl)benzene-1,4-diol (R09737, EC 2.1.1.201). Catalysed by demethylmenaquinone methyltransferase / 2-methoxy-6-polyprenyl-1,4-benzoquinol methylase: ubiE (E0Z06_00555).
8) 5-Methoxy-2-methyl-3-(all-trans-polyprenyl)benzene-1,4-diol <=> 3-Demethylubiquinol. 5-Methoxy-2-methyl-3-(all-trans-polyprenyl)benzene-1,4-diol + Reduced acceptor + Oxygen <=> 3-Demethylubiquinol + Acceptor + H2O (R12067, EC 1.14.99.60). Catalysed by 3-demethoxyubiquinol 3-hydroxylase: E0Z06_11110.
9) 3-Demethylubiquinol <=> Ubiquinol. S-Adenosyl-L-methionine + 3-Demethylubiquinol <=> S-Adenosyl-L-homocysteine + Ubiquinol (R12657, EC 2.1.1.64). Catalysed by 2-polyprenyl-6-hydroxyphenyl methylase / 3-demethylubiquinone-9 3-methyltransferase: ubiG.

Siroheme biosynthesis, glutamyl-tRNA => siroheme (module M00846, complete in this genome)
1) L-Glutamyl-tRNA(Glu) <=> (S)-4-Amino-5-oxopentanoate. Reaction R04109 (E0Z06_11045), as in step 2 of module M00121.
2) (S)-4-Amino-5-oxopentanoate <=> 5-Aminolevulinate. Reaction R02272 (hemL), as in step 3 of module M00121.
3) 5-Aminolevulinate <=> Porphobilinogen. Reaction R00036 (hemB), as in step 4 of module M00121.
4) Porphobilinogen <=> Hydroxymethylbilane. Reaction R00084 (hemC), as in step 5 of module M00121.
5) Hydroxymethylbilane <=> Uroporphyrinogen III. Reaction R03165 (E0Z06_00285), as in step 6 of module M00121.
6) Uroporphyrinogen III <=> Precorrin 2. 2 S-Adenosyl-L-methionine + Uroporphyrinogen III <=> 2 S-Adenosyl-L-homocysteine + Precorrin 2 (R03194, EC 2.1.1.107). Catalysed by uroporphyrin-III C-methyltransferase / precorrin-2 dehydrogenase / sirohydrochlorin ferrochelatase: cobA (E0Z06_14675); uroporphyrin-III C-methyltransferase: E0Z06_00290.
7) Precorrin 2 <=> Sirohydrochlorin. Precorrin 2 + NAD+ <=> Sirohydrochlorin + NADH + H+ (R03947, EC 1.3.1.76). Catalysed by uroporphyrin-III C-methyltransferase / precorrin-2 dehydrogenase / sirohydrochlorin ferrochelatase: cobA.
8) Sirohydrochlorin <=> Siroheme. Siroheme + 2 H+ <=> Fe2+ + Sirohydrochlorin (R02864, EC 4.99.1.4). Catalysed by uroporphyrin-III C-methyltransferase / precorrin-2 dehydrogenase / sirohydrochlorin ferrochelatase: cobA.

Ubiquinone biosynthesis, O2-independent, prokaryotes, chorismate (+ polyprenyl-PP) => ubiquinol (module M00989, complete in this genome)
1) Chorismate <=> 4-Hydroxybenzoate. Reaction R01302 (E0Z06_02955), as in step 1 of module M00117.
2) 4-Hydroxybenzoate + all-trans-Polyprenyl diphosphate <=> 4-Hydroxy-3-polyprenylbenzoate. Reaction R05000 (E0Z06_02960), as in step 2 of module M00117.
3) 4-Hydroxy-3-polyprenylbenzoate <=> 2-Polyprenylphenol. Reaction R04985 (E0Z06_00365, E0Z06_11555), as in step 3 of module M00117.
4) 2-Polyprenylphenol <=> 2-Polyprenyl-6-hydroxyphenol. 2-Polyprenylphenol + Prephenate + Acceptor <=> 2-Polyprenyl-6-hydroxyphenol + Phenylpyruvate + CO2 + Reduced acceptor (R13439, EC 1.97.1.15). Catalysed by 2-(all-trans-polyprenyl)phenol 6-hydroxylase (prephenate) UbiU: E0Z06_09375; 2-(all-trans-polyprenyl)phenol 6-hydroxylase (prephenate) UbiV: E0Z06_09380.
5) 2-Polyprenyl-6-hydroxyphenol <=> 2-Polyprenyl-6-methoxyphenol. Reaction R08769 (ubiG), as in step 5 of module M00117.
6) 2-Polyprenyl-6-methoxyphenol <=> 2-Methoxy-6-all-trans-polyprenyl-1,4-benzoquinol. 2-Polyprenyl-6-methoxyphenol + Prephenate + Acceptor <=> 2-Methoxy-6-all-trans-polyprenyl-1,4-benzoquinol + Phenylpyruvate + CO2 + Reduced acceptor (R13440, EC 1.97.1.15). Catalysed by 2-(all-trans-polyprenyl)phenol 6-hydroxylase (prephenate) UbiU: E0Z06_09375; 2-(all-trans-polyprenyl)phenol 6-hydroxylase (prephenate) UbiV: E0Z06_09380.
7) 2-Methoxy-6-all-trans-polyprenyl-1,4-benzoquinol <=> 5-Methoxy-2-methyl-3-(all-trans-polyprenyl)benzene-1,4-diol. Reaction R09737 (ubiE), as in step 7 of module M00117.
8) 5-Methoxy-2-methyl-3-(all-trans-polyprenyl)benzene-1,4-diol <=> 3-Demethylubiquinol. 5-Methoxy-2-methyl-3-(all-trans-polyprenyl)benzene-1,4-diol + Prephenate + Acceptor <=> 3-Demethylubiquinol + Phenylpyruvate + CO2 + Reduced acceptor (R13441, EC 1.97.1.15). Catalysed by 2-(all-trans-polyprenyl)phenol 6-hydroxylase (prephenate) UbiU: E0Z06_09375; 2-(all-trans-polyprenyl)phenol 6-hydroxylase (prephenate) UbiV: E0Z06_09380.
9) 3-Demethylubiquinol <=> Ubiquinol. Reaction R12657 (ubiG), as in step 9 of module M00117.

Shikimate pathway, phosphoenolpyruvate + erythrose-4P => chorismate (module M00022, complete in this genome)
1) Phosphoenolpyruvate + D-Erythrose 4-phosphate <=> 2-Dehydro-3-deoxy-D-arabino-heptonate 7-phosphate. Phosphoenolpyruvate + D-Erythrose 4-phosphate + H2O <=> 2-Dehydro-3-deoxy-D-arabino-heptonate 7-phosphate + Orthophosphate (R01826, EC 2.5.1.54). Catalysed by 3-deoxy-7-phosphoheptulonate synthase: E0Z06_07495, E0Z06_10705.
2) 2-Dehydro-3-deoxy-D-arabino-heptonate 7-phosphate <=> 3-Dehydroquinate. 2-Dehydro-3-deoxy-D-arabino-heptonate 7-phosphate <=> 3-Dehydroquinate + Orthophosphate (R03083, EC 4.2.3.4). Catalysed by 3-dehydroquinate synthase: E0Z06_11885.
3) 3-Dehydroquinate <=> 3-Dehydroshikimate. 3-Dehydroquinate <=> 3-Dehydroshikimate + H2O (R03084, EC 4.2.1.10). Catalysed by 3-dehydroquinate dehydratase II: aroQ (E0Z06_12375).
4) 3-Dehydroshikimate <=> Shikimate. Shikimate + NADP+ <=> 3-Dehydroshikimate + NADPH + H+ (R02413, EC 1.1.1.25). Catalysed by shikimate dehydrogenase: E0Z06_00180.
5) Shikimate <=> Shikimate 3-phosphate. ATP + Shikimate <=> ADP + Shikimate 3-phosphate (R02412, EC 2.7.1.71). Catalysed by shikimate kinase: aroK (E0Z06_11890).
6) Shikimate 3-phosphate <=> 5-O-(1-Carboxyvinyl)-3-phosphoshikimate. Phosphoenolpyruvate + Shikimate 3-phosphate <=> Orthophosphate + 5-O-(1-Carboxyvinyl)-3-phosphoshikimate (R03460, EC 2.5.1.19). Catalysed by 3-phosphoshikimate 1-carboxyvinyltransferase: aroA (E0Z06_07740).
7) 5-O-(1-Carboxyvinyl)-3-phosphoshikimate <=> Chorismate. 5-O-(1-Carboxyvinyl)-3-phosphoshikimate <=> Chorismate + Orthophosphate (R01714, EC 4.2.3.5). Catalysed by chorismate synthase: E0Z06_08600.

Tryptophan biosynthesis, chorismate => tryptophan (module M00023, complete in this genome)
1) Chorismate <=> Anthranilate. Chorismate + Ammonia <=> Anthranilate + Pyruvate + H2O (R00985, EC 4.1.3.27). Catalysed by anthranilate synthase component I: E0Z06_04795; anthranilate synthase component II: E0Z06_04790. Alternatively: Chorismate + L-Glutamine <=> Anthranilate + Pyruvate + L-Glutamate (R00986, EC 4.1.3.27). Catalysed by anthranilate synthase component I: E0Z06_04795; anthranilate synthase component II: E0Z06_04790.
2) Anthranilate <=> N-(5-Phospho-D-ribosyl)anthranilate. N-(5-Phospho-D-ribosyl)anthranilate + Diphosphate <=> Anthranilate + 5-Phospho-alpha-D-ribose 1-diphosphate (R01073, EC 2.4.2.18). Catalysed by anthranilate phosphoribosyltransferase: trpD (E0Z06_04785).
3) N-(5-Phospho-D-ribosyl)anthranilate <=> 1-(2-Carboxyphenylamino)-1-deoxy-D-ribulose 5-phosphate (R03509, EC 5.3.1.24). Catalysed by indole-3-glycerol phosphate synthase / phosphoribosylanthranilate isomerase: trpF (E0Z06_04780).
4) 1-(2-Carboxyphenylamino)-1-deoxy-D-ribulose 5-phosphate <=> Indoleglycerol phosphate. 1-(2-Carboxyphenylamino)-1-deoxy-D-ribulose 5-phosphate <=> Indoleglycerol phosphate + CO2 + H2O (R03508, EC 4.1.1.48). Catalysed by indole-3-glycerol phosphate synthase / phosphoribosylanthranilate isomerase: trpF.
5) Indoleglycerol phosphate <=> L-Tryptophan. L-Serine + Indoleglycerol phosphate <=> L-Tryptophan + D-Glyceraldehyde 3-phosphate + H2O (R02722, EC 4.2.1.20). Catalysed by tryptophan synthase alpha chain: E0Z06_04770; tryptophan synthase beta chain: trpB (E0Z06_04775).

Glyoxylate cycle (module M00012, complete in this genome)
1) Acetyl-CoA + Oxaloacetate <=> Citrate. Citrate + CoA <=> Acetyl-CoA + H2O + Oxaloacetate (R00351, EC 2.3.3.1, 2.3.3.5). Catalysed by citrate synthase: gltA (E0Z06_08355); 2-methylcitrate synthase: E0Z06_08080.
2) Citrate <=> cis-Aconitate. Citrate <=> cis-Aconitate + H2O (R01325, EC 4.2.1.3). Catalysed by aconitate hydratase: acnA (E0Z06_11160); aconitate hydratase 2 / 2-methylisocitrate dehydratase: acnB (E0Z06_02770).
3) cis-Aconitate <=> Isocitrate. Isocitrate <=> cis-Aconitate + H2O (R01900, EC 4.2.1.3). Catalysed by aconitate hydratase: acnA; aconitate hydratase 2 / 2-methylisocitrate dehydratase: acnB.
4) Isocitrate <=> Glyoxylate. Isocitrate <=> Succinate + Glyoxylate (R00479, EC 4.1.3.1). Catalysed by isocitrate/methylisocitrate lyase: E0Z06_03525.
5) Acetyl-CoA + Glyoxylate <=> (S)-Malate. (S)-Malate + CoA <=> Acetyl-CoA + H2O + Glyoxylate (R00472, EC 2.3.3.9). Catalysed by malate synthase: E0Z06_03515.
6) (S)-Malate <=> Oxaloacetate. (S)-Malate + NAD+ <=> Oxaloacetate + NADH + H+ (R00342, EC 1.1.1.37). Catalysed by malate dehydrogenase: E0Z06_01600.

Threonine biosynthesis, aspartate => homoserine => threonine (module M00018, complete in this genome)
1) L-Aspartate <=> 4-Phospho-L-aspartate. ATP + L-Aspartate <=> ADP + 4-Phospho-L-aspartate (R00480, EC 2.7.2.4). Catalysed by aspartate kinase: lysC (E0Z06_06595); bifunctional aspartokinase / homoserine dehydrogenase 1: thrA (E0Z06_03875); bifunctional aspartokinase / homoserine dehydrogenase 2: metL (E0Z06_11960).
2) 4-Phospho-L-aspartate <=> L-Aspartate 4-semialdehyde. L-Aspartate 4-semialdehyde + Orthophosphate + NADP+ <=> 4-Phospho-L-aspartate + NADPH + H+ (R02291, EC 1.2.1.11). Catalysed by aspartate-semialdehyde dehydrogenase: E0Z06_04965.
3) L-Aspartate 4-semialdehyde <=> L-Homoserine. L-Homoserine + NAD+ <=> L-Aspartate 4-semialdehyde + NADH + H+ (R01773, EC 1.1.1.3). Catalysed by bifunctional aspartokinase / homoserine dehydrogenase 1: thrA; bifunctional aspartokinase / homoserine dehydrogenase 2: metL. Alternatively: L-Homoserine + NADP+ <=> L-Aspartate 4-semialdehyde + NADPH + H+ (R01775, EC 1.1.1.3). Catalysed by bifunctional aspartokinase / homoserine dehydrogenase 1: thrA; bifunctional aspartokinase / homoserine dehydrogenase 2: metL.
4) L-Homoserine <=> O-Phospho-L-homoserine. ATP + L-Homoserine <=> ADP + O-Phospho-L-homoserine (R01771, EC 2.7.1.39). Catalysed by homoserine kinase: E0Z06_03880.
5) O-Phospho-L-homoserine <=> L-Threonine. O-Phospho-L-homoserine + H2O <=> L-Threonine + Orthophosphate (R01466, EC 4.2.3.1). Catalysed by threonine synthase: E0Z06_03885.

Leucine biosynthesis, 2-oxoisovalerate => 2-oxoisocaproate (module M00432, complete in this genome)
1) 3-Methyl-2-oxobutanoic acid + Acetyl-CoA <=> alpha-Isopropylmalate. alpha-Isopropylmalate + CoA <=> Acetyl-CoA + 3-Methyl-2-oxobutanoic acid + H2O (R01213, EC 2.3.3.13). Catalysed by 2-isopropylmalate synthase: E0Z06_00985.
2) alpha-Isopropylmalate <=> (2R,3S)-3-Isopropylmalate. alpha-Isopropylmalate <=> 2-Isopropylmaleate + H2O (R03968, EC 4.2.1.33). Catalysed by 3-isopropylmalate/(R)-2-methylmalate dehydratase large subunit: leuC (E0Z06_00995); 3-isopropylmalate/(R)-2-methylmalate dehydratase small subunit: leuD (E0Z06_01000). Then: (2R,3S)-3-Isopropylmalate <=> 2-Isopropylmaleate + H2O (R04001, EC 4.2.1.33). Catalysed by 3-isopropylmalate/(R)-2-methylmalate dehydratase large subunit: leuC; 3-isopropylmalate/(R)-2-methylmalate dehydratase small subunit: leuD.
3) (2R,3S)-3-Isopropylmalate => 4-Methyl-2-oxopentanoate. (2R,3S)-3-Isopropylmalate + NAD+ <=> (2S)-2-Isopropyl-3-oxosuccinate + NADH + H+ (R04426, EC 1.1.1.85). Catalysed by 3-isopropylmalate dehydrogenase: leuB (E0Z06_00990). Then: 4-Methyl-2-oxopentanoate + CO2 <=> (2S)-2-Isopropyl-3-oxosuccinate (R01652). Non-enzymatic.

dTDP-L-Rha biosynthesis, Glc-1P => dTDP-L-Rha (module M00793, complete in this genome)
1) D-Glucose 1-phosphate <=> dTDP-glucose. dTTP + D-Glucose 1-phosphate <=> Diphosphate + dTDP-glucose (R02328, EC 2.7.7.24). Catalysed by glucose-1-phosphate thymidylyltransferase: rfbA (E0Z06_09945).
2) dTDP-glucose <=> dTDP-4-oxo-6-deoxy-D-glucose. dTDP-glucose <=> dTDP-4-oxo-6-deoxy-D-glucose + H2O (R06513, EC 4.2.1.46). Catalysed by dTDP-glucose 4,6-dehydratase: rfbB (E0Z06_09950).
3) dTDP-4-oxo-6-deoxy-D-glucose <=> dTDP-4-dehydro-beta-L-rhamnose (R06514, EC 5.1.3.13). Catalysed by dTDP-4-dehydrorhamnose 3,5-epimerase: rfbC (E0Z06_09870), rfbC (E0Z06_09940), rfbC (E0Z06_10325).
4) dTDP-4-dehydro-beta-L-rhamnose <=> dTDP-L-rhamnose. dTDP-L-rhamnose + NADP+ <=> dTDP-4-dehydro-beta-L-rhamnose + NADPH + H+ (R02777, EC 1.1.1.133). Catalysed by dTDP-4-dehydrorhamnose reductase: E0Z06_09875, rfbD (E0Z06_09935).

Cysteine biosynthesis, serine => cysteine (module M00021, complete in this genome)
1) L-Serine <=> O-Acetyl-L-serine. L-Serine + Acetyl-CoA <=> O-Acetyl-L-serine + CoA (R00586, EC 2.3.1.30). Catalysed by serine O-acetyltransferase: E0Z06_08825, cysE (E0Z06_12720).
